m9-EX_glc_e7.44-imipenem_7minContext_Model (extrevaro/e-merlin): Histidine metabolism
Organism: Pseudomonas putida KT2440
15 reactions and 15 genes.
The model file names no subsystems; reactions are grouped by the subsystem or pathway that their identifiers have in BiGG, VMH, KEGG or MetaCyc, so a group may be only a fragment of its pathway.

1. N Formyl L glutamate amidohydrolase (NFORGLUAH2)
   N-Formyl-L-glutamate + H2O → Formate + L-Glutamate  (cytosol)
   Genes: PP_5029

2. Histidinol-phosphate transaminase (HSTPT), EC 2.6.1.9
   L-Glutamate + 3-(Imidazol-4-yl)-2-oxopropyl phosphate → 2-Oxoglutarate + L-Histidinol phosphate  (cytosol)
   Genes: PP_0967

3. Histidinol-phosphatase (HISTP), EC 3.1.3.15
   H2O + L-Histidinol phosphate → L-Histidinol + Phosphate  (cytosol)
   Genes: PP_0059

4. Histidinol dehydrogenase (HISTD), EC 1.1.1.23
   H2O + L-Histidinol + 2 NAD+ → 3 H+ + L-Histidine + 2 NADH  (cytosol)
   Genes: PP_0966

5. Histidase r (HISDr), EC 4.3.1.3
   L-Histidine → Ammonium + Urocanate C6H5N2O2  (cytosol)
   Genes: PP_5032

6. Histidinol dehydrogenase, cytosol (HDH), EC 1.1.1.23
   H2O + L-Histidinol + 2 NAD+ → 4 H+ + L-Histidine + 2 NADH  (cytosol)
   Genes: PP_0966

7. Phosphoribosylpyrophosphate synthetase (PRPPS), EC 2.7.6.1
   ATP C10H12N5O13P3 + Alpha-D-Ribose 5-phosphate ⇌ AMP C10H12N5O7P + H+ + 5-Phospho-alpha-D-ribose 1-diphosphate  (cytosol)
   Genes: PP_0722

8. ATP phosphoribosyltransferase (ATPPRT), EC 2.4.2.17
   ATP C10H12N5O13P3 + 5-Phospho-alpha-D-ribose 1-diphosphate → Diphosphate + 1-(5-Phosphoribosyl)-ATP  (cytosol)
   Genes: PP_0965 and PP_4890

9. Phosphoribosyl-ATP pyrophosphatase (PRATPP), EC 3.6.1.31
   H2O + 1-(5-Phosphoribosyl)-ATP → H+ + Diphosphate + 1-(5-Phosphoribosyl)-AMP  (cytosol)
   Genes: PP_5015

10. Phosphoribosyl-AMP cyclohydrolase (PRAMPC_copy1), EC 3.5.4.19
   H2O + 1-(5-Phosphoribosyl)-AMP → 1-(5-Phosphoribosyl)-5-[(5-phosphoribosylamino)methylideneamino]imidazole-4-carboxamide  (cytosol)
   Genes: PP_5014

11. 1-(5-phosphoribosyl)-5-[(5-phosphoribosylamino)methylideneamino)imidazole-4-carboxamide isomerase (PRMICI_copy1), EC 5.3.1.16
   1-(5-Phosphoribosyl)-5-[(5-phosphoribosylamino)methylideneamino]imidazole-4-carboxamide ⇌ 5-[(5-phospho-1-deoxyribulos-1-ylamino)methylideneamino]-1-(5-phosphoribosyl)imidazole-4-carboxamide  (cytosol)
   Genes: PP_0292

12. Imidazole-glycerol-3-phosphate synthase (IG3PS), EC 2.4.2.-, 4.1.3.-, 4.3.2.
   L-Glutamine + 5-[(5-phospho-1-deoxyribulos-1-ylamino)methylideneamino]-1-(5-phosphoribosyl)imidazole-4-carboxamide → 5-Amino-1-(5-Phospho-D-ribosyl)imidazole-4-carboxamide + D-erythro-1-(Imidazol-4-yl)glycerol 3-phosphate + L-Glutamate + H+  (cytosol)
   Genes: PP_0290 and PP_0293

13. Imidazoleglycerol-phosphate dehydratase (IGPDH), EC 4.2.1.19
   D-erythro-1-(Imidazol-4-yl)glycerol 3-phosphate → 3-(Imidazol-4-yl)-2-oxopropyl phosphate + H2O  (cytosol)
   Genes: PP_0289

14. 1-(5-phosphoribosyl)-5-[(5-phosphoribosylamino)methylideneamino)imidazole-4-carboxamide isomerase (PRMICI_copy2), EC 5.3.1.16
   1-(5-Phosphoribosyl)-5-[(5-phosphoribosylamino)methylideneamino]imidazole-4-carboxamide → 5-[(5-phospho-1-deoxyribulos-1-ylamino)methylideneamino]-1-(5-phosphoribosyl)imidazole-4-carboxamide  (cytosol)
   Genes: PP_0292 or PP_0293

15. Phosphoribosyl-AMP cyclohydrolase (PRAMPC_copy2), EC 3.5.4.19
   H2O + 1-(5-Phosphoribosyl)-AMP → 1-(5-Phosphoribosyl)-5-[(5-phosphoribosylamino)methylideneamino]imidazole-4-carboxamide  (cytosol)
   Genes: PP_3320 or PP_5014

Genes: PP_5032, PP_0966, PP_0059, PP_0967, PP_0290, PP_0293, PP_0289, PP_5029, PP_5014, PP_5015, PP_0292, PP_0722, PP_3320, PP_0965, PP_4890